A KEGG organism pathway
Organism: Xanthomonas theicola (Prokaryotes > Bacteria > other Gammaproteobacteria > Xanthomonas)
Projected from a reference pathway through KEGG orthologs, so not all of it need apply to this organism.
Only part of this genome's gene assignments is listed here. (part 2 of 2)

## Reaction sequence 13 (genes listed for only part of it)
2. 4-Hydroxybenzoate + all-trans-Polyprenyl diphosphate => 4-Hydroxy-3-polyprenylbenzoate. all-trans-Polyprenyl diphosphate + 4-Hydroxybenzoate <=> 4-Hydroxy-3-polyprenylbenzoate + Diphosphate (R05000, EC 2.5.1.39). Catalysed by 4-hydroxybenzoate polyprenyltransferase: ubiA (G4Q83_18665).
3. 4-Hydroxy-3-polyprenylbenzoate => 2-Polyprenylphenol. Reaction R04985.
4. 2-Polyprenylphenol => 2-Polyprenyl-6-hydroxyphenol. Reaction R08768.
5. 2-Polyprenyl-6-hydroxyphenol => 2-Polyprenyl-6-methoxyphenol. 2-Polyprenyl-6-hydroxyphenol + S-Adenosyl-L-methionine <=> 2-Polyprenyl-6-methoxyphenol + S-Adenosyl-L-homocysteine (R08769, EC 2.1.1.222). Catalysed by 2-polyprenyl-6-hydroxyphenyl methylase / 3-demethylubiquinone-9 3-methyltransferase: ubiG (G4Q83_12455).
6. 2-Polyprenyl-6-methoxyphenol => 2-Methoxy-6-all-trans-polyprenyl-1,4-benzoquinol. 2-Polyprenyl-6-methoxyphenol + Oxygen <=> 2-Methoxy-6-all-trans-polyprenyl-1,4-benzoquinol + H2O (R12658, EC 1.14.13.-). Catalysed by 2-octaprenyl-6-methoxyphenol hydroxylase: ubiH (G4Q83_21990).
7. 2-Methoxy-6-all-trans-polyprenyl-1,4-benzoquinol => 5-Methoxy-2-methyl-3-(all-trans-polyprenyl)benzene-1,4-diol. S-Adenosyl-L-methionine + 2-Methoxy-6-all-trans-polyprenyl-1,4-benzoquinol <=> S-Adenosyl-L-homocysteine + 5-Methoxy-2-methyl-3-(all-trans-polyprenyl)benzene-1,4-diol (R09737, EC 2.1.1.201). Catalysed by demethylmenaquinone methyltransferase / 2-methoxy-6-polyprenyl-1,4-benzoquinol methylase: ubiE (G4Q83_15825).
8. 5-Methoxy-2-methyl-3-(all-trans-polyprenyl)benzene-1,4-diol => 3-Demethylubiquinol. 5-Methoxy-2-methyl-3-(all-trans-polyprenyl)benzene-1,4-diol + Reduced acceptor + Oxygen <=> 3-Demethylubiquinol + Acceptor + H2O (R12067, EC 1.14.99.60). Catalysed by 3-demethoxyubiquinol 3-hydroxylase: G4Q83_21995; 3-demethoxyubiquinol 3-hydroxylase: coq7 (G4Q83_16375).
9. 3-Demethylubiquinol => Ubiquinol. S-Adenosyl-L-methionine + 3-Demethylubiquinol <=> S-Adenosyl-L-homocysteine + Ubiquinol (R12657, EC 2.1.1.64). Catalysed by 2-polyprenyl-6-hydroxyphenyl methylase / 3-demethylubiquinone-9 3-methyltransferase: ubiG.

## Reaction sequence 14 (genes listed for only part of it)
1. L-Tryptophan => L-Formylkynurenine. L-Tryptophan + Oxygen <=> L-Formylkynurenine (R00678, EC 1.13.11.11). Catalysed by tryptophan 2,3-dioxygenase: G4Q83_17010.
2. L-Formylkynurenine => L-Kynurenine. Reaction R01959.
3. L-Kynurenine => 3-Hydroxy-L-kynurenine. L-Kynurenine + Oxygen + NADPH + H+ <=> 3-Hydroxy-L-kynurenine + NADP+ + H2O (R01960, EC 1.14.13.9). Catalysed by kynurenine 3-monooxygenase: G4Q83_07455.
4. 3-Hydroxy-L-kynurenine => 3-Hydroxyanthranilate. 3-Hydroxy-L-kynurenine + H2O <=> 3-Hydroxyanthranilate + L-Alanine (R02668, EC 3.7.1.3). Catalysed by kynureninase: kynU (G4Q83_07460).
5. 3-Hydroxyanthranilate => 2-Amino-3-carboxymuconate semialdehyde. 3-Hydroxyanthranilate + Oxygen <=> 2-Amino-3-carboxymuconate semialdehyde (R02665, EC 1.13.11.6). Catalysed by 3-hydroxyanthranilate 3,4-dioxygenase: G4Q83_07470.
6. 2-Amino-3-carboxymuconate semialdehyde => Quinolinate. Quinolinate + H2O <=> 2-Amino-3-carboxymuconate semialdehyde (R04293). Non-enzymatic.
7. Quinolinate => Nicotinate D-ribonucleotide. Nicotinate D-ribonucleotide + Diphosphate + CO2 <=> Quinolinate + 5-Phospho-alpha-D-ribose 1-diphosphate (R03348, EC 2.4.2.19). Catalysed by nicotinate-nucleotide pyrophosphorylase (carboxylating): nadC (G4Q83_10190).
8. Nicotinate D-ribonucleotide => Deamino-NAD+. ATP + Nicotinate D-ribonucleotide <=> Diphosphate + Deamino-NAD+ (R03005, EC 2.7.7.18). Catalysed by nicotinate-nucleotide adenylyltransferase: nadD (G4Q83_03870).
9. Deamino-NAD+ => NAD+. ATP + Deamino-NAD+ + L-Glutamine + H2O <=> AMP + Diphosphate + NAD+ + L-Glutamate (R00257, EC 6.3.5.1). Catalysed by NAD+ synthase (glutamine-hydrolysing): G4Q83_21215.

## Reaction sequence 15
1. L-Glutamine => Carbamoyl phosphate. 2 ATP + L-Glutamine + HCO3- + H2O <=> 2 ADP + Orthophosphate + L-Glutamate + Carbamoyl phosphate (R00575, EC 6.3.5.5). Catalysed by carbamoyl-phosphate synthase large subunit: carB (G4Q83_04635); carbamoyl-phosphate synthase small subunit: carA (G4Q83_04625).
2. Carbamoyl phosphate => N-Carbamoyl-L-aspartate. Carbamoyl phosphate + L-Aspartate <=> Orthophosphate + N-Carbamoyl-L-aspartate (R01397, EC 2.1.3.2). Catalysed by aspartate carbamoyltransferase catalytic subunit: G4Q83_05655.
3. N-Carbamoyl-L-aspartate => (S)-Dihydroorotate. (S)-Dihydroorotate + H2O <=> N-Carbamoyl-L-aspartate (R01993, EC 3.5.2.3). Catalysed by dihydroorotase: G4Q83_12405.
4. (S)-Dihydroorotate => Orotate. (S)-Dihydroorotate + Quinone <=> Orotate + Hydroquinone (R01868, EC 1.3.5.2). Catalysed by dihydroorotate dehydrogenase: G4Q83_09635.
5. Orotate + 5-Phospho-alpha-D-ribose 1-diphosphate => Orotidine 5'-phosphate. Orotidine 5'-phosphate + Diphosphate <=> Orotate + 5-Phospho-alpha-D-ribose 1-diphosphate (R01870, EC 2.4.2.10). Catalysed by orotate phosphoribosyltransferase: pyrE (G4Q83_19425).
6. Orotidine 5'-phosphate => UMP. Orotidine 5'-phosphate <=> UMP + CO2 (R00965, EC 4.1.1.23). Catalysed by orotidine-5'-phosphate decarboxylase: pyrF (G4Q83_16590).

## Reaction sequence 16 (genes listed for only part of it)
1. Sulfur-carrier protein => Adenylyl-[sulfur-carrier protein]. Reaction R07459.
2. Adenylyl-[sulfur-carrier protein] => Thiocarboxy-[sulfur-carrier protein]. Reaction R07461.
3. New starting compound: L-Tyrosine => Iminoglycine. Reaction R10246.
4. 1-Deoxy-D-xylulose 5-phosphate + Iminoglycine + Thiocarboxy-[sulfur-carrier protein] => 2-[(2R,5Z)-2-Carboxy-4-methylthiazol-5(2H)-ylidene]ethyl phosphate. 1-Deoxy-D-xylulose 5-phosphate + Iminoglycine + Thiocarboxy-[sulfur-carrier protein] <=> 2-[(2R,5Z)-2-Carboxy-4-methylthiazol-5(2H)-ylidene]ethyl phosphate + Sulfur-carrier protein + 2 H2O (R10247, EC 2.8.1.10). Catalysed by thiazole synthase: G4Q83_10675.
5. 2-[(2R,5Z)-2-Carboxy-4-methylthiazol-5(2H)-ylidene]ethyl phosphate => 2-(2-Carboxy-4-methylthiazol-5-yl)ethyl phosphate. Reaction R09977.
6. New starting compound: Aminoimidazole ribotide => 4-Amino-2-methyl-5-(phosphooxymethyl)pyrimidine. Aminoimidazole ribotide + S-Adenosyl-L-methionine <=> 4-Amino-2-methyl-5-(phosphooxymethyl)pyrimidine + 5'-Deoxyadenosine + L-Methionine + Formate + CO (R03472, EC 4.1.99.17). Catalysed by phosphomethylpyrimidine synthase: thiC (G4Q83_16785).
7. 4-Amino-2-methyl-5-(phosphooxymethyl)pyrimidine => 4-Amino-5-hydroxymethyl-2-methylpyrimidine diphosphate. ATP + 4-Amino-2-methyl-5-(phosphooxymethyl)pyrimidine <=> ADP + 4-Amino-5-hydroxymethyl-2-methylpyrimidine diphosphate (R04509, EC 2.7.4.7). Catalysed by hydroxymethylpyrimidine/phosphomethylpyrimidine kinase: thiD (G4Q83_10020).
8. 4-Amino-5-hydroxymethyl-2-methylpyrimidine diphosphate + 2-(2-Carboxy-4-methylthiazol-5-yl)ethyl phosphate => Thiamin monophosphate. 4-Amino-5-hydroxymethyl-2-methylpyrimidine diphosphate + 2-(2-Carboxy-4-methylthiazol-5-yl)ethyl phosphate <=> Thiamin monophosphate + Diphosphate + CO2 (R10712, EC 2.5.1.3). Catalysed by thiamine-phosphate pyrophosphorylase: G4Q83_01635.
9. Thiamin monophosphate => Thiamin diphosphate. ATP + Thiamin monophosphate <=> ADP + Thiamin diphosphate (R00617, EC 2.7.4.16). Catalysed by thiamine-monophosphate kinase: thiL (G4Q83_13965).

## Reaction sequence 17 (genes listed for only part of it)
1. D-Erythrose 4-phosphate <=> 4-Phospho-D-erythronate. Reaction R01825.
2. 4-Phospho-D-erythronate <=> 2-Oxo-3-hydroxy-4-phosphobutanoate. Reaction R04210.
3. 2-Oxo-3-hydroxy-4-phosphobutanoate <=> O-Phospho-4-hydroxy-L-threonine. O-Phospho-4-hydroxy-L-threonine + 2-Oxoglutarate <=> 2-Oxo-3-hydroxy-4-phosphobutanoate + L-Glutamate (R05085, EC 2.6.1.52). Catalysed by phosphoserine aminotransferase: serC (G4Q83_05610).
4. O-Phospho-4-hydroxy-L-threonine => 2-Amino-3-oxo-4-phosphonooxybutyrate. O-Phospho-4-hydroxy-L-threonine + NAD+ <=> 2-Amino-3-oxo-4-phosphonooxybutyrate + NADH + H+ (R05681, EC 1.1.1.262). Catalysed by 4-hydroxythreonine-4-phosphate dehydrogenase: pdxA (G4Q83_21960).
5. 2-Amino-3-oxo-4-phosphonooxybutyrate => 3-Amino-2-oxopropyl phosphate. 2-Amino-3-oxo-4-phosphonooxybutyrate <=> 3-Amino-2-oxopropyl phosphate + CO2 (R07406, EC 1.1.1.262). Catalysed by 4-hydroxythreonine-4-phosphate dehydrogenase: pdxA.
6. 3-Amino-2-oxopropyl phosphate => Pyridoxine phosphate. 3-Amino-2-oxopropyl phosphate + 1-Deoxy-D-xylulose 5-phosphate <=> Pyridoxine phosphate + Orthophosphate + 2 H2O (R05838, EC 2.6.99.2). Catalysed by pyridoxine 5-phosphate synthase: G4Q83_17545.
7. Pyridoxine phosphate => Pyridoxal phosphate. Pyridoxine phosphate + Oxygen <=> Hydrogen peroxide + Pyridoxal phosphate (R00278, EC 1.4.3.5). Catalysed by pyridoxamine 5'-phosphate oxidase: pdxH (G4Q83_03725).

## Reaction sequence 18 (genes listed for only part of it)
1. L-Valine <=> 3-Methyl-2-oxobutanoic acid. L-Valine + 2-Oxoglutarate <=> 3-Methyl-2-oxobutanoic acid + L-Glutamate (R01214, EC 2.6.1.42). Catalysed by branched-chain amino acid aminotransferase: G4Q83_22205.
2. 3-Methyl-2-oxobutanoic acid => 2-Dehydropantoate. 5,10-Methylenetetrahydrofolate + 3-Methyl-2-oxobutanoic acid + H2O <=> Tetrahydrofolate + 2-Dehydropantoate (R01226, EC 2.1.2.11). Catalysed by 3-methyl-2-oxobutanoate hydroxymethyltransferase: panB (G4Q83_08010).
3. 2-Dehydropantoate => (R)-Pantoate. Reaction R02472.
4. New starting compound: L-Aspartate => beta-Alanine. L-Aspartate <=> beta-Alanine + CO2 (R00489, EC 4.1.1.11). Catalysed by aspartate 1-decarboxylase: G4Q83_08020.
5. (R)-Pantoate + beta-Alanine => Pantothenate. ATP + (R)-Pantoate + beta-Alanine <=> AMP + Diphosphate + Pantothenate (R02473, EC 6.3.2.1). Catalysed by pantoate--beta-alanine ligase: G4Q83_08015.

## Reaction sequence 19 (genes listed for only part of it)
1. Tetrahydrofolate => 5,10-Methylenetetrahydrofolate. 5,10-Methylenetetrahydrofolate + Glycine + H2O <=> Tetrahydrofolate + L-Serine (R00945, EC 2.1.2.1). Catalysed by glycine hydroxymethyltransferase: G4Q83_14005.
2. 5,10-Methylenetetrahydrofolate <=> 5,10-Methenyltetrahydrofolate. 5,10-Methylenetetrahydrofolate + NADP+ <=> 5,10-Methenyltetrahydrofolate + NADPH (R01220, EC 1.5.1.5). Catalysed by methylenetetrahydrofolate dehydrogenase (NADP+) / methenyltetrahydrofolate cyclohydrolase: folD (G4Q83_10980).
3. 5,10-Methenyltetrahydrofolate <=> 10-Formyltetrahydrofolate. 5,10-Methenyltetrahydrofolate + H2O <=> 10-Formyltetrahydrofolate + H+ (R01655, EC 3.5.4.9). Catalysed by methylenetetrahydrofolate dehydrogenase (NADP+) / methenyltetrahydrofolate cyclohydrolase: folD.
4. 10-Formyltetrahydrofolate => Tetrahydrofolate. Reaction R00943.

## Further reactions
- 1,4-Dihydroxy-2-naphthoyl-CoA => 1,4-Dihydroxy-2-naphthoate. 1,4-Dihydroxy-2-naphthoyl-CoA + H2O <=> 1,4-Dihydroxy-2-naphthoate + CoA (R07262, EC 3.1.2.28). Catalysed by 1,4-dihydroxy-2-naphthoyl-CoA hydrolase: G4Q83_17980.
- Demethylmenaquinol => Menaquinol. Demethylmenaquinol + S-Adenosyl-L-methionine <=> Menaquinol + S-Adenosyl-L-homocysteine (R09736, EC 2.1.1.163). Catalysed by demethylmenaquinone methyltransferase / 2-methoxy-6-polyprenyl-1,4-benzoquinol methylase: ubiE.
- Cob(II)yrinate a,c diamide => Adenosyl cobyrinate a,c diamide. 2 ATP + 2 Cob(II)yrinate a,c diamide + [Reduced NADPH---hemoprotein reductase] <=> 2 Triphosphate + 2 Adenosyl cobyrinate a,c diamide + [Oxidized NADPH---hemoprotein reductase] (R12184, EC 2.5.1.17). Catalysed by cob(I)alamin adenosyltransferase: G4Q83_21980.
- Coproporphyrin III => Fe-coproporphyrin III. Fe-coproporphyrin III + 2 H+ <=> Coproporphyrin III + Fe2+ (R11329, EC 4.99.1.9). Catalysed by protoporphyrin/coproporphyrin ferrochelatase: hemH.
- D-Glucose 1-phosphate => UDP-glucose. UTP + D-Glucose 1-phosphate <=> Diphosphate + UDP-glucose (R00289, EC 2.7.7.9). Catalysed by UTP--glucose-1-phosphate uridylyltransferase: galU (G4Q83_08225).
- UDP-glucose => UDP-glucuronate. UDP-glucose + H2O + 2 NAD+ <=> UDP-glucuronate + 2 NADH + 2 H+ (R00286, EC 1.1.1.22). Catalysed by UDPglucose 6-dehydrogenase: G4Q83_10430.
- L-Gulonate => L-Gulono-1,4-lactone. L-Gulono-1,4-lactone + H2O <=> L-Gulonate (R02933, EC 3.1.1.17). Catalysed by gluconolactonase: G4Q83_16530.
- Thiamin monophosphate => Thiamine. Thiamin monophosphate + H2O <=> Thiamine + Orthophosphate (R02135, EC 3.1.3.1). Catalysed by alkaline phosphatase: G4Q83_01755.
- 8-Amino-7-(carboxyamino)nonanoate => Dethiobiotin. 8-Amino-7-(carboxyamino)nonanoate + ATP <=> Dethiobiotin + ADP + Orthophosphate (R12934, EC 6.3.3.3). Catalysed by dethiobiotin synthetase: bioD.
- Phylloquinone => Phylloquinol. Phylloquinone + NADH + H+ <=> Phylloquinol + NAD+ (R03816, EC 1.6.5.2). Catalysed by NAD(P)H dehydrogenase (quinone): G4Q83_14750; NAD(P)H dehydrogenase (quinone): wrbA (G4Q83_00015), G4Q83_16695; NAD(P)H dehydrogenase (quinone): G4Q83_02105.
- Heme => Heme O. Heme + H2O + trans,trans-Farnesyl diphosphate <=> Heme O + Diphosphate (R07411, EC 2.5.1.141). Catalysed by heme o synthase: G4Q83_19405.
- Heme O => Heme A. Heme O + H2O + 2 Acceptor <=> Heme A + 2 Reduced acceptor (R07412, EC 1.17.99.9). Catalysed by heme a synthase: G4Q83_19400.
- GTP => 7,8-Dihydroneopterin 3'-triphosphate. GTP + H2O <=> 7,8-Dihydroneopterin 3'-triphosphate + Formate (R00424, EC 3.5.4.16). Catalysed by GTP cyclohydrolase IA: folE.
- 7,8-Dihydroneopterin 3'-triphosphate => 6-Pyruvoyltetrahydropterin. 7,8-Dihydroneopterin 3'-triphosphate <=> 6-Pyruvoyltetrahydropterin + Triphosphate (R04286, EC 4.2.3.12). Catalysed by 6-pyruvoyltetrahydropterin/6-carboxytetrahydropterin synthase: queD (G4Q83_09195).
- 4-Methyl-5-(2-phosphooxyethyl)thiazole + 4-Amino-5-hydroxymethyl-2-methylpyrimidine diphosphate => Thiamin monophosphate. 4-Amino-5-hydroxymethyl-2-methylpyrimidine diphosphate + 4-Methyl-5-(2-phosphooxyethyl)thiazole <=> Diphosphate + Thiamin monophosphate (R03223, EC 2.5.1.3). Catalysed by thiamine-phosphate pyrophosphorylase: G4Q83_01635.
- Menaquinone => Menaquinol. Menaquinone + H+ + NADH <=> Menaquinol + NAD+ (R02964, EC 1.6.5.2). Catalysed by NAD(P)H dehydrogenase (quinone): G4Q83_14750; NAD(P)H dehydrogenase (quinone): wrbA, G4Q83_16695; NAD(P)H dehydrogenase (quinone): G4Q83_02105.
- NAD+ => NADP+. ATP + NAD+ <=> ADP + NADP+ (R00104, EC 2.7.1.23). Catalysed by NAD+ kinase: G4Q83_04685.
- Dihydrofolate <=> Folate. Dihydrofolate + NAD+ <=> Folate + NADH + H+ (R02235, EC 1.5.1.3). Catalysed by dihydrofolate reductase: G4Q83_21940.
- Folate => Tetrahydrofolate. Tetrahydrofolate + 2 NAD+ <=> Folate + 2 NADH + 2 H+ (R00937, EC 1.5.1.3). Catalysed by dihydrofolate reductase: G4Q83_21940.
- Tetrahydrofolate <=> THF-L-glutamate. ATP + Tetrahydrofolate + L-Glutamate <=> ADP + Orthophosphate + THF-L-glutamate (R00942, EC 6.3.2.17). Catalysed by dihydrofolate synthase / folylpolyglutamate synthase: folC.
- Folate => Tetrahydrofolate. Tetrahydrofolate + 2 NADP+ <=> Folate + 2 NADPH + 2 H+ (R00940, EC 1.5.1.3). Catalysed by dihydrofolate reductase: G4Q83_21940.
- Dihydrofolate <=> Folate. Dihydrofolate + NADP+ <=> Folate + NADPH + H+ (R02236, EC 1.5.1.3). Catalysed by dihydrofolate reductase: G4Q83_21940.
- UDP-glucuronate <=> UDP-D-galacturonate (R01385, EC 5.1.3.6). Catalysed by UDP-glucuronate 4-epimerase: G4Q83_16415.
- 4-Amino-5-hydroxymethyl-2-methylpyrimidine => 4-Amino-2-methyl-5-(phosphooxymethyl)pyrimidine. ATP + 4-Amino-5-hydroxymethyl-2-methylpyrimidine <=> ADP + 4-Amino-2-methyl-5-(phosphooxymethyl)pyrimidine (R03471, EC 2.7.1.49). Catalysed by hydroxymethylpyrimidine/phosphomethylpyrimidine kinase: thiD.
- Enzyme N6-(dihydrolipoyl)lysine <=> Enzyme N6-(lipoyl)lysine. Enzyme N6-(dihydrolipoyl)lysine + NAD+ <=> Enzyme N6-(lipoyl)lysine + NADH + H+ (R07618, EC 1.8.1.4). Catalysed by dihydrolipoyl dehydrogenase: lpdA (G4Q83_02690), lpdA (G4Q83_10510).
- Pyridoxal <=> Pyridoxal phosphate. ATP + Pyridoxal <=> ADP + Pyridoxal phosphate (R00174, EC 2.7.1.35). Catalysed by pyridoxine kinase: pdxY (G4Q83_11335).
- L-Methionine => S-Adenosyl-L-methionine. Orthophosphate + Diphosphate + S-Adenosyl-L-methionine <=> ATP + L-Methionine + H2O (R00177, EC 2.5.1.6). Catalysed by S-adenosylmethionine synthetase: G4Q83_20595.
- Nicotinate => Nicotinate D-ribonucleotide. Nicotinate D-ribonucleotide + Diphosphate + ADP + Orthophosphate <=> Nicotinate + 5-Phospho-alpha-D-ribose 1-diphosphate + ATP + H2O + H+ (R01724, EC 6.3.4.21). Catalysed by nicotinate phosphoribosyltransferase: pncB (G4Q83_21265).
- Cob(I)alamin => Cobamide coenzyme. ATP + Cob(I)alamin <=> Triphosphate + Cobamide coenzyme (R01492, EC 2.5.1.17). Catalysed by cob(I)alamin adenosyltransferase: G4Q83_21980.
- Biopterin => Tetrahydrobiopterin. Tetrahydrobiopterin + 2 NADP+ <=> Biopterin + 2 NADPH + 2 H+ (R01812, EC 1.5.1.33). Catalysed by pteridine reductase: G4Q83_19325.
- Pyridoxine <=> Pyridoxine phosphate. ATP + Pyridoxine <=> ADP + Pyridoxine phosphate (R01909, EC 2.7.1.35). Catalysed by pyridoxine kinase: pdxY.
- 3-(4-Hydroxyphenyl)pyruvate => Homogentisate. 3-(4-Hydroxyphenyl)pyruvate + Oxygen <=> Homogentisate + CO2 (R02521, EC 1.13.11.27). Catalysed by 4-hydroxyphenylpyruvate dioxygenase: hppD (G4Q83_16990).
- Biopterin => 7,8-Dihydrobiopterin. 7,8-Dihydrobiopterin + NADP+ <=> Biopterin + NADPH + H+ (R12644, EC 1.5.1.33). Catalysed by pteridine reductase: G4Q83_19325.
- 7,8-Dihydrobiopterin => Tetrahydrobiopterin. Tetrahydrobiopterin + NADP+ <=> 7,8-Dihydrobiopterin + NADPH + H+ (R11765, EC 1.5.1.3, 1.5.1.33). Catalysed by dihydrofolate reductase: G4Q83_21940; pteridine reductase: G4Q83_19325.
- THF-polyglutamate <=> THF-polyglutamate. ATP + THF-polyglutamate(n) + L-Glutamate <=> ADP + Orthophosphate + THF-polyglutamate(n+1) (R04241, EC 6.3.2.17). Catalysed by dihydrofolate synthase / folylpolyglutamate synthase: folC.

This pathway is Biosynthesis of cofactors - Xanthomonas theicola.
KEGG pathway xth01240

## Modules complete in this genome
- Riboflavin biosynthesis, plants and bacteria, GTP => riboflavin/FMN/FAD (M00125)
- Tetrahydrofolate biosynthesis, GTP => THF (M00126)
- Adenine ribonucleotide biosynthesis, IMP => ADP,ATP (M00049)
- Pyrimidine ribonucleotide biosynthesis, UMP => UDP/UTP,CDP/CTP (M00052)
- Glutathione biosynthesis, glutamate => glutathione (M00118)
- Coenzyme A biosynthesis, pantothenate => CoA (M00120)
- Heme biosynthesis, plants and bacteria, glutamate => heme (M00121)
- Biotin biosynthesis, pimeloyl-ACP/CoA => biotin (M00123)
- Siroheme biosynthesis, glutamyl-tRNA => siroheme (M00846)
- Lipoic acid biosynthesis, plants and bacteria, octanoyl-ACP => dihydrolipoyl-E2/H (M00881)
- Molybdenum cofactor biosynthesis, GTP => molybdenum cofactor (M00880)
